C_acetobutylicum (DriesClose/Validation-PaRMMoSaHN): L-isoleucine degradation I
Organism: an organism or community that the file does not name
29 reactions and 5 genes.

1. Succinyl-CoA:acetyl-CoA C-acyltransferase, EC 2.3.1.9, 2.3.1.16
   CoA + 3-Oxoadipyl-CoA => Acetyl-CoA + Succinyl-CoA  (cytosol)
   Genes: BCPNCO_14705 or BCPNCO_19510
   KEGG R00829; MetaNetX MNXR94967

2. acetyl-CoA:propanoyl-CoA 2-C-acetyltransferase, EC 2.3.1.9, 2.3.1.16
   Acetyl-CoA + Propionyl-CoA <=> CoA + 2-Methylacetoacetyl-CoA  (cytosol)
   Genes: BCPNCO_14705 or BCPNCO_19510
   KEGG R00927; MetaNetX MNXR95195

3. butanoyl-CoA:acetyl-CoA C-butanoyltransferase, EC 2.3.1.9, 2.3.1.16
   Acetyl-CoA + Butyryl-CoA <=> CoA + 3-Oxohexanoyl-CoA  (cytosol)
   Genes: BCPNCO_14705 or BCPNCO_19510
   KEGG R01177; MetaNetX MNXR95196

4. Octanoyl-CoA:acetyl-CoA C-acyltransferase, EC 2.3.1.9, 2.3.1.16
   Acetyl-CoA + Octanoyl-CoA <=> CoA + 3-Oxodecanoyl-CoA  (cytosol)
   Genes: BCPNCO_14705 or BCPNCO_19510
   KEGG R03778; MetaNetX MNXR95198

5. myristoyl-CoA:acetylCoA C-myristoyltransferase, EC 2.3.1.9, 2.3.1.16
   Acetyl-CoA + Myristoyl-CoA <=> CoA + 3-Oxopalmitoyl-CoA  (cytosol)
   Genes: BCPNCO_14705 or BCPNCO_19510
   KEGG R03991; MetaNetX MNXR95203

6. Decanoyl-CoA:acetyl-CoA C-acyltransferase, EC 2.3.1.9, 2.3.1.16
   Acetyl-CoA + Decanoyl-CoA <=> CoA + 3-Oxododecanoyl-CoA  (cytosol)
   Genes: BCPNCO_14705 or BCPNCO_19510
   KEGG R04742; MetaNetX MNXR95200

7. Hexanoyl-CoA:acetyl-CoA C-acyltransferase, EC 2.3.1.9, 2.3.1.16
   Acetyl-CoA + Hexanoyl-CoA <=> CoA + 3-Oxooctanoyl-CoA  (cytosol)
   Genes: BCPNCO_14705 or BCPNCO_19510
   KEGG R04747; MetaNetX MNXR109092

8. rxn03796, EC 2.3.1.9, 2.3.1.16
   CoA + Benzoyl acetyl-CoA <=> H+ + Acetyl-CoA + Benzoyl-CoA  (cytosol)
   Genes: BCPNCO_14705 or BCPNCO_19510
   KEGG R05506; MetaNetX MNXR109642

9. Acyl-CoA:acetyl-CoA C-acyltransferase, EC 2.3.1.9, 2.3.1.16
   Acetyl-CoA + Acyl-CoA <=> CoA + 3-Oxoacyl-CoA  (cytosol)
   Genes: BCPNCO_14705 or BCPNCO_19510
   KEGG R00391; MetaNetX MNXR100928

10. Lauroyl-CoA:acetyl-CoA C-acyltransferase, EC 2.3.1.9, 2.3.1.16
   Acetyl-CoA + Lauroyl-CoA <=> CoA + 3-Oxotetradecanoyl-CoA  (cytosol)
   Genes: BCPNCO_14705 or BCPNCO_19510
   KEGG R03858; MetaNetX MNXR95201

11. rxn07681, EC 2.3.1.9, 2.3.1.16
   Acetyl-CoA + OPC6-CoA <=> CoA + 3-Oxo-OPC8-CoA  (cytosol)
   Genes: BCPNCO_14705 or BCPNCO_19510
   KEGG R07891; MetaNetX MNXR111474

12. rxn07685, EC 2.3.1.9, 2.3.1.16
   Acetyl-CoA + OPC4-CoA <=> CoA + 3-Oxo-OPC6-CoA  (cytosol)
   Genes: BCPNCO_14705 or BCPNCO_19510
   KEGG R07895; MetaNetX MNXR111478

13. rxn07689, EC 2.3.1.9, 2.3.1.16
   Acetyl-CoA + (+)-7-Isojasmonic acid CoA <=> CoA + 3-Oxo-OPC4-CoA  (cytosol)
   Genes: BCPNCO_14705 or BCPNCO_19510
   KEGG R07899; MetaNetX MNXR111482

14. rxn07727, EC 2.3.1.9, 2.3.1.16
   Acetyl-CoA + (4Z,7Z,10Z,13Z,16Z,19Z)-Docosahexaenoyl-CoA <=> CoA + (6Z,9Z,12Z,15Z,18Z,21Z)-3-Oxotetracosahexa-6,9,12,15,18,21-enoyl-CoA  (cytosol)
   Genes: BCPNCO_14705 or BCPNCO_19510
   KEGG R07937; MetaNetX MNXR111520

15. rxn07743, EC 2.3.1.9, 2.3.1.16
   Acetyl-CoA + (4Z,7Z,10Z,13Z,16Z)-Docosapentaenoyl-CoA <=> CoA + (6Z,9Z,12Z,15Z,18Z)-3-Oxotetracosapenta-6,9,12,15,18-enoyl-CoA  (cytosol)
   Genes: BCPNCO_14705 or BCPNCO_19510
   KEGG R07953; MetaNetX MNXR111536

16. 7-methyl-3-oxo-6-octenoyl-CoA:acetyl-CoA C-acyltransferase, EC 2.3.1.9, 2.3.1.16
   CoA + 7-Methyl-3-oxo-6-octenoyl-CoA <=> Acetyl-CoA + 5-Methylhex-4-enoyl-CoA  (cytosol)
   Genes: BCPNCO_14705 or BCPNCO_19510
   KEGG R08091; MetaNetX MNXR111670

17. 3-methylcrotonyl-CoA:acetyl-CoA C-acyltransferase, EC 2.3.1.9, 2.3.1.16
   CoA + 5-Methyl-3-oxo-4-hexenoyl-CoA <=> H+ + Acetyl-CoA + Dimethylacryloyl-CoA  (cytosol)
   Genes: BCPNCO_14705 or BCPNCO_19510
   KEGG R08095; MetaNetX MNXR111674

18. L-Leucine:2-oxoglutarate aminotransferase, EC 2.6.1.42
   2-Oxoglutarate + L-Leucine <=> L-Glutamate + 4MOP  (cytosol)
   Genes: BCPNCO_07695
   KEGG R01090; MetaNetX MNXR96229

19. L-Valine:2-oxoglutarate aminotransferase, EC 2.6.1.42
   2-Oxoglutarate + L-Valine <=> L-Glutamate + 3-Methyl-2-oxobutanoate  (cytosol)
   Genes: BCPNCO_07695
   KEGG R01214; MetaNetX MNXR96230

20. L-Isoleucine:2-oxoglutarate aminotransferase, EC 2.6.1.42
   2-Oxoglutarate + L-Isoleucine <=> L-Glutamate + 3MOP  (cytosol)
   Genes: BCPNCO_07695
   KEGG R02199; MetaNetX MNXR96228

21. (S)-3-methyl-2-oxopentanoate:NAD+ 2-oxidoreductase (CoA-methylbutanoylating), EC 1.2.1.25
   NAD + CoA + 3MOP => CO2 + NADH + 2-Methylbutyryl-CoA  (cytosol)
   MetaNetX MNXR102174

22. 3-methyl-2-oxobutanoate:NAD+ oxidoreductase (CoA-mehtylpropanoylating), EC 1.2.1.25
   NAD + CoA + 3-Methyl-2-oxobutanoate => CO2 + NADH + Isobutyryl-CoA  (cytosol)
   KEGG R01210; MetaNetX MNXR102173

23. 4-methyl-2-oxopentanoate:NAD+ oxidoreductase (CoA-mehtylpropanoylating), EC 1.2.1.25
   NAD + CoA + 4MOP => CO2 + NADH + Isovaleryl-CoA  (cytosol)
   KEGG R01651; MetaNetX MNXR102172

24. (S)-3-Hydroxybutanoyl-CoA hydro-lyase, EC 4.2.1.55
   (S)-3-Hydroxybutyryl-CoA <=> H2O + Crotonyl-CoA  (cytosol)
   Genes: BCPNCO_13905
   KEGG R03026; MetaNetX MNXR97883

25. (3R)-3-Hydroxybutanoyl-CoA hydro-lyase, EC 4.2.1.55
   (R)-3-Hydroxybutanoyl-CoA <=> H2O + Crotonyl-CoA  (cytosol)
   Genes: BCPNCO_13905
   KEGG R03027; MetaNetX MNXR107898

26. rxn03874, EC 4.2.1.55
   H2O + H+ + Crotonyl-CoA <=> 3-Hydroxybutanoyl-CoA  (cytosol)
   Genes: BCPNCO_13905
   KEGG R05595; MetaNetX MNXR109706

27. 2-methyl-branched-chain-acyl-CoA:NAD+ 2-oxidoreductase, EC 1.3.8.5, 1.3.1.52
   H+ + NADH + Tiglyl-CoA => NAD + 2-Methylbutyryl-CoA  (cytosol)
   Genes: BCPNCO_13900

28. acetyl-CoA C-acyltransferase, putative / 3-ketoacyl-CoA thiolase, putative, EC 2.3.1.9, 2.3.1.16
   CoA + 3alpha,7alpha-Dihydroxy-5beta-24-oxocholestanoyl-CoA => Propionyl-CoA + Chenodeoxyglycocholoyl-CoA  (cytosol)
   Genes: BCPNCO_14705 or BCPNCO_19510

29. 3-ketoacyl-CoA thiolase, EC 2.3.1.9, 2.3.1.16
   CoA + 3-Oxostearoyl-CoA => H+ + Acetyl-CoA + Palmitoyl-CoA  (cytosol)
   Genes: BCPNCO_14705 or BCPNCO_19510

Genes: BCPNCO_14705, BCPNCO_19510, BCPNCO_07695, BCPNCO_13905, BCPNCO_13900